Phosphatidylcholine Biosynthesis PC(20:0/18:3(9Z,12Z,15Z)) (PW168166)

Organism: Rattus norvegicus
Category: Metabolic
Propagated by homology from PW015444

Description:
Phosphatidylcholines (PC) are a class of phospholipids that incorporate a phosphocholine headgroup into a diacylglycerol backbone. They are the most abundant phospholipid in eukaryotic cell membranes and has both structural and signalling roles. In eukaryotes, there exist two phosphatidylcholine biosynthesis pathways: the Kennedy pathway and the methylation pathway. The Kennedy pathway begins with the direct phosphorylation of free choline into phosphocholine followed by conversion into CDP-choline and subsequently phosphatidylcholine. It is the major synthesis route in animals. The methylation pathway involves the 3 successive methylations of phosphatidylethanolamine to form phosphatidylcholine. The first reaction of the Kennedy pathway involves the cytosol-localized enzyme choline/ethanolamine kinase catalyzing the conversion of choline into phosphocholine. Second, choline-phosphate cytidylyltransferase, localized to the endoplasmic reticulum membrane, catalyzes the conversion of phosphocholine to CDP-choline. Last, choline/ethanolaminephosphotransferase catalyzes phosphatidylcholine biosynthesis from CDP-choline. It requires either magnesium or manganese ions as cofactors. A parallel Kennedy pathway forms phosphatidylethanolamine from ethanolamine - the only difference being a different enzyme, ethanolamine-phosphate cytidylyltransferase, catalyzing the second step. Phosphatidylethanolamine is also synthesized from phosphatidylserine in the mitochondrial membrane by phosphatidylserine decarboxylase. Phosphatidylethanolamine funnels into the methylation pathway in which phosphatidylethanolamine N-methyltransferase (PEMT) then catalyzes three sequential N-methylation steps to convert phosphatidylethanolamine to phosphatidylcholine. PEMT uses S-adenosyl-L-methionine as a methyl donor.

Reactions among these elements:
1. Ethanolamine + Adenosine triphosphate => O-Phosphoethanolamine + Adenosine diphosphate + Hydrogen Ion; enzyme: Choline/ethanolamine kinase (Chka)
2. Cytidine triphosphate + O-Phosphoethanolamine => Pyrophosphate + CDP-ethanolamine; enzyme: Ethanolamine-phosphate cytidylyltransferase (Pcyt2)
3. CDP-ethanolamine + DG(20:0/18:3(9Z,12Z,15Z)/0:0) => Cytidine monophosphate + PE(20:0/18:3(9Z,12Z,15Z)); enzyme: Choline/ethanolaminephosphotransferase
4. S-Adenosylmethionine + PE(20:0/18:3(9Z,12Z,15Z)) => S-Adenosylhomocysteine + PE-NMe(20:0/18:3(9Z,12Z,15Z)); enzyme: Phosphatidylethanolamine N-methyltransferase
5. PE-NMe(20:0/18:3(9Z,12Z,15Z)) + S-Adenosylmethionine => PE-NMe2(20:0/18:3(9Z,12Z,15Z)) + S-Adenosylhomocysteine; enzyme: Phosphatidylethanolamine N-methyltransferase
6. S-Adenosylmethionine + PE-NMe2(20:0/18:3(9Z,12Z,15Z)) => S-Adenosylhomocysteine + PC(20:0/18:3(9Z,12Z,15Z)); enzyme: Phosphatidylethanolamine N-methyltransferase
7. Choline + Adenosine triphosphate => Phosphorylcholine + Adenosine diphosphate; enzyme: Choline/ethanolamine kinase (Chka)
8. Phosphorylcholine + Cytidine triphosphate + Hydrogen Ion => CDP-Choline + Pyrophosphate; enzyme: Choline-phosphate cytidylyltransferase (Pcyt1a)
9. CDP-Choline + DG(20:0/18:3(9Z,12Z,15Z)/0:0) => Cytidine monophosphate + Hydrogen Ion + PC(20:0/18:3(9Z,12Z,15Z)); enzyme: Choline/ethanolaminephosphotransferase
10. Phosphorylcholine => CDP-Choline; enzyme: Choline-phosphate cytidylyltransferase A (Pcyt2)
11. PS(20:0/18:3(9Z,12Z,15Z)) => PE(20:0/18:3(9Z,12Z,15Z)) + Carbon dioxide; enzyme: Phosphatidylserine decarboxylase

Proteins:
Ethanolamine-phosphate cytidylyltransferase (Pcyt2, Q6AZ30); Ethanolamine-phosphate cytidylyltransferase (Pcyt2, O88637); Phosphatidylethanolamine N-methyltransferase (Pemt, Q08388); Phosphatidylethanolamine N-methyltransferase (Pemt, Q5BK89); Choline-phosphate cytidylyltransferase; Choline/ethanolamine kinase; Choline/EthanolaminePhosphoTransferase

Genes in the diagram:
Pcyt1b, Etnk2, Selenoi, Pisd

Metabolites:
Adenosine diphosphate; Adenosine triphosphate; Carbon dioxide; CDP-Choline; CDP-ethanolamine; Choline; Cytidine monophosphate; Cytidine triphosphate; DG(20:0/18:3(9Z,12Z,15Z)/0:0); Ethanolamine; Hydrogen Ion; O-Phosphoethanolamine; PC(20:0/18:3(9Z,12Z,15Z)); PE(20:0/18:3(9Z,12Z,15Z)); PE-NMe(20:0/18:3(9Z,12Z,15Z)); PE-NMe2(20:0/18:3(9Z,12Z,15Z)); Phosphorylcholine; PS(20:0/18:3(9Z,12Z,15Z)); Pyrophosphate; S-Adenosylhomocysteine; S-Adenosylmethionine